Fatty acid biosynthesis in Listeria monocytogenes serotype 4b str. 02-1103
Subsystem of 1196171.3 (emmamglass/PATHGENN), a genome-scale metabolic model of Listeria monocytogenes serotype 4b str. 02-1103. It holds 40 reactions and 20 genes.
The model file names no subsystems; reactions are grouped by the subsystem or pathway that their identifiers have in BiGG, VMH, KEGG or MetaCyc, so a group may be only a fragment of its pathway.
Identifiers like euu:ADJ67_02985 are KEGG genes, often of other species, which seem to stand in for this genome's matching genes.

- R-3-hydroxypalmitoyl-acyl-carrierprotein- + NADP + 2 H+ ⇌ 3-oxohexadecanoyl-acp + NADPH in the cytosol. (3R)-3-Hydroxypalmitoyl-[acyl-carrier-protein]:NADP+ oxidoreductase (EC 1.1.1.100, 2.3.1.85, 2.3.1.86), encoded by euu:ADJ67_02985 or lmf:LMOf2365_1413 or lmn:LM5578_2009 or spoa:EQM13_17665 or msa:Mycsm_05052 or lmf:LMOf2365_2806.
- Myristoyl-ACP + Malonyl-acyl-carrierprotein- ⇌ CO2 + 3-oxohexadecanoyl-acp + ACP in the cytosol. 3-oxoacyl-[acyl-carrier-protein] synthase (EC 2.3.1.179, 2.3.1.180, 2.3.1.41), encoded by lmf:LMOf2365_2234.
- Butyryl-ACP + Malonyl-acyl-carrierprotein- ⇌ ACP + CO2 + 3-Oxohexanoyl-[acp] in the cytosol. 3-oxo-hexanoyl-[acyl-carrier protein] synthase (EC 2.3.1.179, 2.3.1.180, 2.3.1.41), encoded by lmf:LMOf2365_2234.
- D-3-Hydroxyhexanoyl-[acp] + NADP ⇌ 3-Oxohexanoyl-[acp] + NADPH in the cytosol. 3-Hydroxyhexanoyl-[Acyl-Carrier Protein] Reductase (EC 1.1.1.100, 2.3.1.85, 2.3.1.86), encoded by euu:ADJ67_02985 or lmf:LMOf2365_1413 or lmn:LM5578_2009 or spoa:EQM13_17665 or msa:Mycsm_05052 or lmf:LMOf2365_2806.
- Octanoyl-ACP + Malonyl-acyl-carrierprotein- ⇌ CO2 + 3-oxodecanoyl-acp + ACP in the cytosol. 3-oxo-decanoyl-[acyl-carrier protein] synthase (EC 2.3.1.179, 2.3.1.180, 2.3.1.41), encoded by lmf:LMOf2365_2234.
- (R)-3-Hydroxydecanoyl-[acyl-carrier protein] + NADP ⇌ 3-oxodecanoyl-acp + NADPH + H+ in the cytosol. (3R)-3-Hydroxydecanoyl-[acyl-carrier-protein]:NADP+ oxidoreductase (EC 1.1.1.100, 2.3.1.85, 2.3.1.86), encoded by euu:ADJ67_02985 or lmf:LMOf2365_1413 or lmn:LM5578_2009 or spoa:EQM13_17665 or msa:Mycsm_05052 or lmf:LMOf2365_2806.
- Dodecanoyl-ACP + Malonyl-acyl-carrierprotein- ⇌ CO2 + 3-oxotetradecanoyl-acp + ACP in the cytosol. Beta-Ketoacyl-Acp Synthetase (EC 2.3.1.179, 2.3.1.180, 2.3.1.41), encoded by lmf:LMOf2365_2234.
- HMA + NADP ⇌ 3-oxotetradecanoyl-acp + NADPH in the cytosol. 3-Oxo-Meristoyl-[Acyl-Carrier Protein] Reductase (EC 1.1.1.100, 2.3.1.85, 2.3.1.86), encoded by euu:ADJ67_02985 or lmf:LMOf2365_1413 or lmn:LM5578_2009 or spoa:EQM13_17665 or msa:Mycsm_05052 or lmf:LMOf2365_2806.
- Hexanoyl-ACP + H+ + Malonyl-acyl-carrierprotein- ⇌ CO2 + 3-oxooctanoyl-acp + ACP in the cytosol. 3-oxo-octanoyl-[acyl-carrier protein] synthase (EC 2.3.1.179, 2.3.1.180, 2.3.1.41), encoded by lmf:LMOf2365_2234.
- (R)-3-Hydroxyoctanoyl-[acyl-carrier protein] + NADP ⇌ 3-oxooctanoyl-acp + NADPH + H+ in the cytosol. (3R)-3-Hydroxyoctanoyl-[acyl-carrier-protein]:NADP+ oxidoreductase (EC 1.1.1.100, 2.3.1.85, 2.3.1.86), encoded by euu:ADJ67_02985 or lmf:LMOf2365_1413 or lmn:LM5578_2009 or spoa:EQM13_17665 or msa:Mycsm_05052 or lmf:LMOf2365_2806.
- Acetyl-ACP + Malonyl-acyl-carrierprotein- ⇌ CO2 + Acetoacetyl-ACP + ACP in the cytosol. Acetoacetyl-[Acyl-Carrier Protein] Synthase (EC 2.3.1.179, 2.3.1.180, 2.3.1.41), encoded by lmf:LMOf2365_2234.
- (R)-3-Hydroxybutanoyl-[acyl-carrier protein] + NADP ⇌ Acetoacetyl-ACP + NADPH in the cytosol. (3R)-3-Hydroxybutanoyl-[acyl-carrier protein]:NADP+ oxidoreductase (EC 1.1.1.100, 2.3.1.85, 2.3.1.86), encoded by euu:ADJ67_02985 or lmf:LMOf2365_1413 or lmn:LM5578_2009 or spoa:EQM13_17665 or msa:Mycsm_05052 or lmf:LMOf2365_2806.
- Decanoyl-ACP + Malonyl-acyl-carrierprotein- ⇌ CO2 + 3-oxododecanoyl-acp + ACP in the cytosol. 3-oxo-dodecanoyl-[acyl-carrier protein] synthase (EC 2.3.1.179, 2.3.1.180, 2.3.1.41), encoded by lmf:LMOf2365_2234.
- D-3-Hydroxydodecanoyl-[acp] + NADP ⇌ 3-oxododecanoyl-acp + NADPH in the cytosol. 3-Oxo-Dodecanoyl-[Acyl-Carrier Protein] Reductase (EC 1.1.1.100, 2.3.1.85, 2.3.1.86), encoded by euu:ADJ67_02985 or lmf:LMOf2365_1413 or lmn:LM5578_2009 or spoa:EQM13_17665 or msa:Mycsm_05052 or lmf:LMOf2365_2806.
- hexadecanoyl-acp + H+ + Malonyl-acyl-carrierprotein- ⇌ 3-Oxostearoyl-[acp] + CO2 + ACP in the cytosol. 3-Oxoacyl-[Acyl-Carrier-Protein] Synthase Homolog (EC 2.3.1.-, 2.3.1.179, 2.3.1.41), encoded by lmf:LMOf2365_2234.
- H+ + Malonyl-CoA + ACP ⇌ CoA + Malonyl-acyl-carrierprotein- in the cytosol. FabD (EC 2.3.1.39, 2.3.1.85, 2.3.1.86), encoded by lmf:LMOf2365_1836.
- Acetyl-CoA + ACP → CoA + Acetyl-ACP in the cytosol. Acetyl-Coa Acp Transacylase (EC 2.3.1.179, 2.3.1.180, 2.3.1.38), no gene assigned.
- ATP + Acetyl-CoA + H2CO3 → Malonyl-CoA + ADP + Phosphate + H+ in the cytosol. ACCOACr (EC 6.4.1.2), encoded by lmf:LMOf2365_1594 or lmf:LMOf2365_1595 or lmf:LMOf2365_1374 or lmf:LMOf2365_1373.
- Palmitate + ATP + CoA → Palmitoyl-CoA + PPi + AMP + H+ in the cytosol. Acyl-Coenzyme A Ligase (EC 6.2.1.3), encoded by ipo:Ilyop_2170 or bgm:CAL15_20670 or pchi:PC41400_07750.
- NAD + Myristoyl-ACP ⇌ (2E)-Tetradecenoyl-[acp] + NADH + 2 H+ in the cytosol. C-acyltransferase(decarboxylating, oxoacyl- and enoyl-reducing) (EC 1.3.1.9, 2.3.1.86), encoded by lmf:LMOf2365_0830 or bcir:C2I06_01495 or lmoe:BN418_1176.
- NADP + Myristoyl-ACP ⇌ NADPH + 2 H+ + (2E)-Tetradecenoyl-[acp] in the cytosol. C-acyltransferase(decarboxylating, oxoacyl- and enoyl-reducing and (EC 1.3.1.10, 2.3.1.85), encoded by lmoe:BN418_1176 or lmf:LMOf2365_1712.
- HMA ⇌ H2O + (2E)-Tetradecenoyl-[acp] in the cytosol. Fatty-Acid Synthase (EC 2.3.1.85, 2.3.1.86, 4.2.1.59), encoded by lmo:lmo2524.
- (R)-3-Hydroxyoctanoyl-[acyl-carrier protein] ⇌ H2O + (2E)-Octenoyl-[acp] in the cytosol. Fatty-Acid Synthase (EC 2.3.1.85, 2.3.1.86, 4.2.1.58), encoded by lmo:lmo2524.
- NAD + Octanoyl-ACP ⇌ (2E)-Octenoyl-[acp] + NADH + H+ in the cytosol. Trans Oct-2-Enoyl-[Acp] Reductase (EC 1.3.1.9, 2.3.1.86), encoded by lmf:LMOf2365_0830 or bcir:C2I06_01495 or lmoe:BN418_1176.
- NADPH + H+ + (2E)-Octenoyl-[acp] ⇌ NADP + Octanoyl-ACP in the cytosol. Enoyl-[Acyl-Carrier-Protein] Reductase (Nadph) (N-C8:0) (EC 1.3.1.10, 1.3.1.39, 2.3.1.85), encoded by lmoe:BN418_1176 or lmf:LMOf2365_1712.
- D-3-Hydroxyhexanoyl-[acp] ⇌ H2O + (2E)-Hexenoyl-[acp] in the cytosol. Fatty-Acid Synthase (EC 2.3.1.85, 2.3.1.86, 4.2.1.58), encoded by lmo:lmo2524.
- NAD + Hexanoyl-ACP ⇌ (2E)-Hexenoyl-[acp] + NADH + H+ in the cytosol. Trans Hex-2-Enoyl-[Acp]-Reductase (EC 1.3.1.9, 2.3.1.86), encoded by lmf:LMOf2365_0830 or bcir:C2I06_01495 or lmoe:BN418_1176.
- NADPH + H+ + (2E)-Hexenoyl-[acp] ⇌ NADP + Hexanoyl-ACP in the cytosol. Enoyl-[Acyl-Carrier-Protein] Reductase (Nadph) (N-C6:0) (EC 1.3.1.10, 1.3.1.39, 2.3.1.85), encoded by lmoe:BN418_1176 or lmf:LMOf2365_1712.
- (R)-3-Hydroxydecanoyl-[acyl-carrier protein] ⇌ H2O + H+ + (2E)-Decenoyl-[acp] in the cytosol. Fatty-Acid Synthase (EC 2.3.1.85, 2.3.1.86, 4.2.1.58), encoded by lmo:lmo2524.
- NAD + Decanoyl-ACP ⇌ (2E)-Decenoyl-[acp] + NADH + 2 H+ in the cytosol. 2enoyl-acp reductase (c10:0) (EC 1.3.1.9, 2.3.1.86), encoded by lmf:LMOf2365_0830 or bcir:C2I06_01495 or lmoe:BN418_1176.
- NADPH + 2 H+ + (2E)-Decenoyl-[acp] ⇌ NADP + Decanoyl-ACP in the cytosol. Enoyl-[Acyl-Carrier-Protein] Reductase (Nadph) (N-C10:0) (EC 1.3.1.10, 2.3.1.85), encoded by lmoe:BN418_1176 or lmf:LMOf2365_1712.
- (R)-3-Hydroxybutanoyl-[acyl-carrier protein] ⇌ H2O + But-2-enoyl-[acyl-carrier protein] in the cytosol. Crotonoyl-[Acyl-Carrier-Protein] Hydratase (EC 4.2.1.58), encoded by lmo:lmo2524.
- NAD + Butyryl-ACP ⇌ But-2-enoyl-[acyl-carrier protein] + NADH + 2 H+ in the cytosol. 2enoyl-acp reductase (c4:0) (EC 1.3.1.9, 2.3.1.86), encoded by lmf:LMOf2365_0830 or bcir:C2I06_01495 or lmoe:BN418_1176.
- NADPH + 2 H+ + But-2-enoyl-[acyl-carrier protein] ⇌ NADP + Butyryl-ACP in the cytosol. Enoyl-[Acyl-Carrier-Protein] Reductase (Nadph) (N-C4:0) (EC 1.3.1.10), encoded by lmoe:BN418_1176 or lmf:LMOf2365_1712.
- D-3-Hydroxydodecanoyl-[acp] ⇌ H2O + (2E)-Dodecenoyl-[acp] in the cytosol. Fatty-Acid Synthase (EC 2.3.1.85, 2.3.1.86, 4.2.1.58), encoded by lmo:lmo2524.
- NAD + Dodecanoyl-ACP ⇌ (2E)-Dodecenoyl-[acp] + NADH + 2 H+ in the cytosol. Trans Dodec-2-Enoyl-[Acp] Reductase (EC 1.3.1.9, 2.3.1.86), encoded by lmf:LMOf2365_0830 or bcir:C2I06_01495 or lmoe:BN418_1176.
- NADPH + 2 H+ + (2E)-Dodecenoyl-[acp] ⇌ NADP + Dodecanoyl-ACP in the cytosol. Enoyl-[Acyl-Carrier-Protein] Reductase (Nadph) (N-C12:0) (EC 1.3.1.10, 1.3.1.39, 2.3.1.85), encoded by lmoe:BN418_1176 or lmf:LMOf2365_1712.
- 2 H+ + R-3-hydroxypalmitoyl-acyl-carrierprotein- ⇌ H2O + (2E)-Hexadecenoyl-[acp] in the cytosol. Fatty-Acid Synthase (EC 2.3.1.85, 2.3.1.86, 4.2.1.61), encoded by lmo:lmo2524.
- NAD + hexadecanoyl-acp ⇌ (2E)-Hexadecenoyl-[acp] + NADH + H+ in the cytosol. 2enoyl-acp reductase (c16:0) (EC 1.3.1.9, 2.3.1.86), encoded by lmf:LMOf2365_0830 or bcir:C2I06_01495 or lmoe:BN418_1176.
- NADPH + H+ + (2E)-Hexadecenoyl-[acp] ⇌ NADP + hexadecanoyl-acp in the cytosol. Hexadecanoyl-[Acyl-Carrier Protein:Malonyl-Coa (EC 1.3.1.10, 2.3.1.85), encoded by lmoe:BN418_1176 or lmf:LMOf2365_1712.